iMM904_NADcorrected_1127_FTHFLm_Rintala_Aerobic (tlawrence3/Tasmanian-Devil): GlycolysisGluconeogenesis
Organism: Saccharomyces cerevisiae S288C
19 reactions and 29 genes.

reaction | equation | compartment | EC | gene rule | PMID
ENO: enolase | D Glycerate 2 phosphate <=> H2O + Phosphoenolpyruvate | cytoplasm | 4.2.1.11 | ERR2 [YPL281C] or ENO1 [YGR254W] or ENO2 [YHR174W] or ERR1 [YOR393W] or ERR3 [YMR323W] | -
PYK: pyruvate kinase | ADP + H + Phosphoenolpyruvate => ATP + Pyruvate | cytoplasm | 2.7.1.40 | CDC19 [YAL038W] or PYK2 [YOR347C] | -
GLUK: Glucokinase | ATP + D_Glucose => ADP + beta D glucose 6 phosphate + H | cytoplasm | 2.7.1.2 | GLK1 [YCL040W] | -
G6PI: Glucose 6 phosphate isomerase | D Glucose 6 phosphate <=> beta D glucose 6 phosphate | cytoplasm | 5.1.3.15, 5.3.1.9 | PGI1 [YBR196C] | -
G6PI3: Glucose 6 phosphate isomerase | beta D glucose 6 phosphate <=> D Fructose 6 phosphate | cytoplasm | 5.3.1.9 | PGI1 [YBR196C] | -
PFK: phosphofructokinase | ATP + D Fructose 6 phosphate => ADP + D Fructose 1 6 bisphosphate + H | cytoplasm | 2.7.1.11 | PFK1 [YGR240C] and PFK2 [YMR205C] | -
FBA: fructose bisphosphate aldolase | D Fructose 1 6 bisphosphate <=> Dihydroxyacetone_phosphate + Glyceraldehyde 3 phosphate | cytoplasm | 4.1.2.13 | FBA1 [YKL060C] | -
FBA3: Sedoheptulose 1 7 bisphosphate D glyceraldehyde 3 phosphate lyase | Sedoheptulose 1 7 bisphosphate <=> Dihydroxyacetone_phosphate + D Erythrose 4 phosphate | cytoplasm | 4.1.2, 4.1.2.13 | FBA1 [YKL060C] | -
TPI: triose phosphate isomerase | Dihydroxyacetone_phosphate <=> Glyceraldehyde 3 phosphate | cytoplasm | 5.3.1.1 | TPI1 [YDR050C] | -
GAPD: glyceraldehyde 3 phosphate dehydrogenase | Glyceraldehyde 3 phosphate + Nicotinamide adenine dinucleotide + Phosphate <=> 3 Phospho D glyceroyl phosphate + H + Nicotinamide adenine dinucleotide reduced | cytoplasm | 1.2.1.12, 1.2.1.59 | TDH1 [YJL052W] or TDH2 [YJR009C] or TDH3 [YGR192C] | -
PGK: phosphoglycerate kinase | 3 Phospho D glycerate + ATP <=> 3 Phospho D glyceroyl phosphate + ADP | cytoplasm | 2.7.2.3 | PGK1 [YCR012W] | -
PGI: glucose 6 phosphate isomerase | D Glucose 6 phosphate <=> D Fructose 6 phosphate | cytoplasm | 5.3.1.9 | PGI1 [YBR196C] | -
HEX1: hexokinase D glucoseATP | ATP + D_Glucose => ADP + D Glucose 6 phosphate + H | cytoplasm | 2.7.1.1, 2.7.1.2 | HXK1 [YFR053C] or HXK2 [YGL253W] or GLK1 [YCL040W] | -
HEX4: hexokinase D mannoseATP | ATP + D_Mannose => ADP + H + D Mannose 6 phosphate | cytoplasm | 2.7.1.1, 2.7.1.7 | HXK1 [YFR053C] or HXK2 [YGL253W] | -
HEX7: hexokinase D fructoseATP | ATP + D_Fructose => ADP + D Fructose 6 phosphate + H | cytoplasm | 2.7.1.1, 2.7.1.4 | HXK1 [YFR053C] or HXK2 [YGL253W] | -
PDHcm: pyruvate dehydrogenase dihydrolipoamide dehydrogenase | Dihydrolipoamide + Nicotinamide adenine dinucleotide => H + Lipoamide + Nicotinamide adenine dinucleotide reduced | mitochondrion | - | KGD1 [YIL125W] and KGD2 [YDR148C] and LPD1 [YFL018C] | -
PDHm: pyruvate dehydrogenase | Coenzyme_A + Nicotinamide adenine dinucleotide + Pyruvate => Acetyl_CoA + CO2 + Nicotinamide adenine dinucleotide reduced | mitochondrion | 1.2.1, 1.2.1.51, 1.2.4.1 | (PDB1 [YBR221C] and PDA1 [YER178W]) and LAT1 [YNL071W] and LPD1 [YFL018C] and PDX1 [YGR193C] | -
PFK_3: phosphofructokinase s7p | ATP + Sedoheptulose 7 phosphate => ADP + H + Sedoheptulose 1 7 bisphosphate | cytoplasm | 2.7.1, 2.7.1.11 | PFK1 [YGR240C] and PFK2 [YMR205C] | -
PGM: phosphoglycerate mutase | D Glycerate 2 phosphate <=> 3 Phospho D glycerate | cytoplasm | 5.4.2.1, 5.4.2.11, 5.4.2.12 | GPM1 [YKL152C] or GPM2 [YDL021W] or GPM3 [YOL056W] | -